1263010.0 (lanl/friendlyNets), a genome-scale metabolic model of Firmicutes bacterium CAG:227: subsystems with one or two reactions
The model file names no subsystems; reactions are grouped by the subsystem or pathway that their identifiers have in BiGG, VMH, KEGG or MetaCyc, so a group may be only a fragment of its pathway.

S-adenosyl-L-methionine cycle I
1. S-ribosylhomocysteine lyase (rxn05958_c0), EC 4.4.1.21
   S-Ribosylhomocysteine => Homocysteine + 4-5-dihydroxy-2-3-pentanedione  (cytosol)
   Genes: CDC91351.1

(aminomethyl)phosphonate degradation
1. diphosphate phosphohydrolase (rxn00001_c0), EC 3.6.1.1
   H2O + PPi => 2 Phosphate + H+  (cytosol)
   Genes: CDC94513.1 or CDC92288.1

Taurine and hypotaurine metabolism
1. ATP:acetate phosphotransferase (rxn00225_c0), EC 2.7.2.1, 2.7.2.15
   ATP + Acetate <=> Acetylphosphate + ADP  (cytosol)
   Genes: CDC92056.1

2-deoxy-D-glucose 6-phosphate degradation
1. 2-deoxy-D-gluconate 3-dehydrogenase (rxn02842_c0), EC 1.1.1.125
   2-Deoxy-D-gluconate + NAD <=> 3-Dehydro-2-deoxy-D-gluconate + NADH + H+  (cytosol)
   Genes: CDC94536.1

Phenylalanine metabolism
1. acetaldehyde:NAD+ oxidoreductase (CoA-acetylating) (rxn00171_c0), EC 1.2.1.10
   Acetaldehyde + NAD + CoA <=> NADH + Acetyl-CoA + H+  (cytosol)
   Genes: CDC91302.1 or CDC92193.1 or CDC91302.1
2. L-Phenylalanine:2-oxoglutarate aminotransferase (rxn00493_c0), EC 2.6.1.1, 2.6.1.5, 2.6.1.57
   2-Oxoglutarate + L-Phenylalanine <=> L-Glutamate + Phenylpyruvate  (cytosol)
   Genes: CDC91980.1 or CDC91800.1 or CDC91980.1 or CDC92038.1 or CDC94455.1

L-lysine biosynthesis I
1. L-Aspartate-4-semialdehyde hydro-lyase (adding pyruvate and cyclizing) (rxn01644_c0), EC 4.2.1.52
   L-Aspartate4-semialdehyde + Pyruvate => Dihydrodipicolinate + 2 H2O + H+  (cytosol)
   Genes: CDC92615.1

C5-Branched dibasic acid metabolism
1. L-threo-3-Methylaspartate ammonia-lyase (rxn02625_c0), EC 4.3.1.2
   L-threo-3-Methylaspartate <=> Mesaconate + NH3  (cytosol)
   Genes: CDC94614.1
2. L-threo-3-Methylaspartate carboxy-aminomethylmutase (rxn00195_c0), EC 5.4.99.1
   L-threo-3-Methylaspartate <=> L-Glutamate  (cytosol)
   Genes: CDC94618.1 or CDC94615.1

Aminoacyl-tRNA biosynthesis
1. L-Proline:tRNA(Pro) ligase (AMP-forming) (rxn06445_c0), EC 6.1.1.15
   tRNA(Pro) + ATP + L-Proline => L-Prolyl-tRNA(Pro) + PPi + AMP + 2 H+  (cytosol)
   Genes: CDC94493.1

glycerol degradation V
1. Phosphoenolpyruvate:glycerone phosphotransferase (rxn00745_c0), EC 2.7.1.121
   Glycerone + Phosphoenolpyruvate <=> Pyruvate + Glycerone-phosphate  (cytosol)
   Genes: CDC91852.1 or CDC94441.1 or CDC91741.1 or CDC91560.1

Glutathione metabolism
1. L-cysteinylglycine dipeptidase (rxn00650_c0), EC 3.4.11.1, 3.4.11.2, 3.4.11.23
   H2O + Cys-Gly <=> Glycine + L-Cysteine  (cytosol)
   Genes: CDC94591.1 or CDC91713.1

ATP biosynthesis
1. F(1)-ATPase (rxn08173_c0), EC 3.6.3.14, 7.1.2.2
   ADP [cytosol] + Phosphate [cytosol] + 4 H+ [extracellular space] <=> H2O [cytosol] + ATP [cytosol] + 3 H+ [cytosol]
   Genes: CDC93855.1 or CDC93853.1 or CDC93854.1 or (CDC93856.1 and CDC93859.1 and CDC93858.1 and CDC93860.1 and CDC93857.1)

superpathway of methylglyoxal degradation
1. D-lactate dehydrogenase (rxn08783_c0), EC 1.1.-.-, 1.1.2.4, 1.1.5.-
   D-Lactate + Ubiquinone-8 => Pyruvate + Ubiquinol-8  (cytosol)
   Genes: CDC91405.1

ophiobolin F biosynthesis
1. geranylgeranyl-diphosphate:isopentenyl-diphosphate transtransferase (rxn05287_c0), EC 2.5.1.81
   Geranylgeranyl diphosphate + Isopentenyldiphosphate => pendp + PPi + H+  (cytosol)
   Genes: CDC91239.1 or CDC93501.1 or CDC93499.1

Sulfur metabolism
1. adenosine 3',5'-bisphosphate,sulfite:oxidized-thioredoxin oxidoreductase (3'-phosphoadenosine-5'-phosphosulfate -forming) (rxn05239_c0), EC 1.8.4.8
   3-phosphoadenylylsulfate + trdrd => Adenosine 3-5-bisphosphate + H+ + Sulfite + trdox  (cytosol)
   Genes: CDC93850.1
2. hydrogen-sulfide:NADP+ oxidoreductase (rxn00623_c0), EC 1.8.1.2, 1.8.2.2
   3 NADPH + 3 H+ + Sulfite => 3 H2O + 3 NADP + H2S  (cytosol)

Selenocompound metabolism
1. ATP:selenide, water phosphotransferase (rxn02569_c0), EC 2.7.9.3
   Selenide + H2O + ATP => Selenophosphate + Phosphate + AMP + 2 H+  (cytosol)
   Genes: CDC92736.1

D-Alanine metabolism
1. D-AlanineD-Alanine ligase (ADP-forming) (rxn00851_c0), EC 6.3.2.4
   ATP + 2 D-Alanine => ADP + Phosphate + H+ + Ala-Ala  (cytosol)
   Genes: CDC94372.1

Aminobenzoate degradation
1. 4-Nitrophenyl phosphate phosphohydrolase (rxn02166_c0), EC 3.1.3.1, 3.1.3.2, 3.1.3.41
   4-Nitrophenyl phosphate + H2O => PNP + Phosphate  (cytosol)
   Genes: CDC94328.1

Lipopolysaccharide biosynthesis
1. (R)-3-Hydroxytetradecanoly-[acyl-carrier-protein]:UDP-N-acetyl-glucosamine 3-O-(3-hydroxytetradecanoyl)transferase (rxn06729_c0), EC 2.3.1.129
   UDP-N-acetylglucosamine + H+ + HMA => UDP-3-O-(beta-hydroxymyristoyl)-N-acetylglucosamine + ACP  (cytosol)
   Genes: CDC91832.1 or CDC92598.1

9-decynoate biosynthesis
1. acyl-[acyl-carrier-protein] synthetase  (n-C10:0) (rxn08021_c0), EC 6.2.1.20
   Decanoate + ATP + ACP => PPi + AMP + H+ + Decanoyl-ACP  (cytosol)
   Genes: CDC91832.1 or CDC92598.1

sedoheptulose bisphosphate bypass
1. ATP:Sedoheptulose 7-phosphate 1-phosphotransferase (rxn01343_c0), EC 2.7.1.11
   ATP + Sedoheptulose7-phosphate => ADP + H+ + Sedoheptulose 1,7-bisphosphate  (cytosol)
   Genes: CDC94686.1 or CDC94326.1 or CDC94018.1

enterobacterial common antigen biosynthesis
1. dTDP-4-amino-4,6-dideoxy-D-galactose:2-oxoglutarate aminotransferase (rxn03066_c0), EC 2.6.1.-, 2.6.1.33, 2.6.1.59
   dTDP-4-amino-4,6-dideoxy-D-galactose + 2-Oxoglutarate <=> L-Glutamate + dTDP-4-oxo-6-deoxy-D-glucose  (cytosol)
   Genes: CDC91569.1
2. UDP-N-acetyl-D-glucosamine:undecaprenyl-phosphate N-acetyl-D-glucosamine phosphotransferase (rxn08040_c0), EC 2.7.8.33
   UDP-N-acetylglucosamine + Undecaprenylphosphate => UMP + Undecaprenyl diphospho N-acetyl-glucosamine  (cytosol)

thiamine diphosphate biosynthesis I (E. coli)
1. thiamin phosphate synthase (rxn23043_c0), EC 2.5.1.3
   (2R,5Z)-4-methyl-5-[2-(phosphonatooxy)ethylidene]-2,5-dihydro-1,3-thiazole-2-carboxylate + 2 H+ + 4-Amino-2-methyl-5-diphosphomethylpyrimidine => CO2 + PPi + Thiamine phosphate  (cytosol)
   Genes: CDC91641.1

molybdenum cofactor biosynthesis
1. rxn45996_c0, EC 4.6.1.17
   (8S)-3',8-cyclo-7,8-dihydroguanosine 5'-triphosphate + H2O <=> 8-amino-2,12,12-trihydroxy-4,4a,5a,6,9,10,11,11a,12,12a-decahydro-[1,3,2]dioxaphosphinino[4',5':5,6]pyrano[3,2-g]pteridine 2-oxide + PPi  (cytosol)
   Genes: CDC91630.1
2. adenylyl-molybdopterin:molybdate molybdate transferase (AMP-forming) (rxn16583_c0), EC 2.10.1.1
   Molybdate + 5'-O-{[({[(5aR,8R,9aR)-2-amino-4-oxo-6-sulfanyl-7-sulfido-3,5,5a,8,9a,10-hexahydro-4H-pyrano[3,2-g]pteridin-8-yl]methoxy}phosphinato)oxy]phosphinato}adenosine + H+ => Mo-molybdopterin + H2O + AMP  (cytosol)
   Genes: CDC92061.1 or CDC92062.1

thiazole biosynthesis II (aerobic bacteria)
1. ATP:[ThiS] adenylyltransferase (rxn25839_c0), EC 2.7.7.73, 2.7.7.M15
   Adenylated-ThiS-Proteins + PPi => ATP + C-terminal Gly-Gly residue  (cytosol)
   Genes: CDC94497.1
2. thiazole synthase (rxn27289_c0), EC 2.8.1.10
   C-terminal Gly-Gly residue + 2 H2O + H+ + (2R,5Z)-4-methyl-5-[2-(phosphonatooxy)ethylidene]-2,5-dihydro-1,3-thiazole-2-carboxylate => Iminoglycine + C-terminal Gly-NH-CH(2)-C(O)SH residue + 1-deoxy-D-xylulose5-phosphate  (cytosol)
   Genes: CDC94496.1

bis(guanylyl molybdenum cofactor) biosynthesis
1. rxn41683_c0
   Molybdopterin + H+ + Mo-molybdopterin <=> H2O + bis(molybdenum cofactor)  (cytosol)
   Genes: CDC94274.1
2. rxn44539_c0, EC 2.7.7.77
   bis(molybdenum cofactor) + 2 GTP <=> bis(guanylyl molybdopterin) cofactor + 2 PPi  (cytosol)
   Genes: CDC94274.1

thiazole biosynthesis I (facultative anaerobic bacteria)
1. rxn42709_c0, EC 4.1.99.19
   NADPH + S-Adenosyl-L-methionine + L-Tyrosine <=> p-Cresol + NADP + L-Methionine + 5'-Deoxyadenosine + Iminoglycine  (cytosol)
   Genes: CDC94495.1

guanylyl molybdenum cofactor biosynthesis
1. MobA (rxn26021_c0), EC 2.7.7.77
   GTP + Mo-molybdopterin <=> MGD + PPi  (cytosol)
   Genes: CDC94274.1

reductive acetyl coenzyme A pathway I (homoacetogenic bacteria)
1. acetyl-CoA:corrinoid protein O-acetyltransferase (rxn19033_c0), EC 2.3.1.169
   Corrinoid-Fe-S-proteins + Acetyl-CoA <=> CH3-Co(III)FeSP + CoA + CO  (cytosol)
   Genes: CDC94255.1
2. rxn40505_c0, EC 1.2.7.4
   2 Oxidized-ferredoxins + H2O + CO <=> 2 Reduced-ferredoxins + CO2 + 3 H+  (cytosol)
   Genes: CDC94221.1 or CDC92677.1 or CDC94257.1

methylerythritol phosphate pathway I
1. rxn43581_c0, EC 1.17.7.3
   Oxidized-flavodoxins + H2O + 1-Hydroxy-2-methyl-2-butenyl 4-diphosphate <=> Reduced-flavodoxins + 2 H+ + 2-C-methyl-D-erythritol2-4-cyclodiphosphate  (cytosol)
   Genes: CDC93068.1

glycogen degradation I
1. maltodextrin phosphorylase (rxn26127_c0), EC 2.4.1.1
   Phosphate + Maltotetraose => Glucose-1-phosphate + Amylotriose  (cytosol)
   Genes: CDC91381.1 or CDC91869.1

Lysine degradation
1. 6-Amino-2-oxohexanoate cyclation (rxn02916_c0)
   2-Oxo-6-aminocaproate => delta1-Piperideine-2-carboxylate + H2O + H+  (cytosol)

Tryptophan metabolism
1. rxn02989 (rxn02989_c0)
   2-Amino-3-carboxymuconate semialdehyde => H2O + Quinolinate  (cytosol)

L-lysine degradation VII
1. RXN-8243 (rxn24718_c0)
   H2O2 + 2-Oxo-6-aminocaproate => 5-Aminopentanoate + H2O + CO2  (cytosol)

superpathway of chorismate metabolism
1. 1,4-dihydroxy-2-naphthoate octaprenyltransferase (rxn08333_c0), EC 2.5.1.74
   1-4-Dihydroxy-2-naphthoate + Farnesylfarnesylgeraniol => 2-Demethylmenaquinol 8 + CO2 + PPi  (cytosol)
2. S-adenosylmethione:2-demthylmenaquinole methyltransferase (menaquinone 8) (rxn08130_c0), EC 2.1.1.163
   S-Adenosyl-L-methionine + 2-Demethylmenaquinol 8 => S-Adenosyl-homocysteine + H+ + Menaquinol 8  (cytosol)

poly(ribitol phosphate) wall teichoic acid biosynthesis I (B. subtilis)
1. UDP-N-acetyl-D-mannosamine:N-acetyl-beta-D-glucosaminyldiphosphoundecaprenol beta-1,4-N-acetylmannosaminyltransferase (rxn03852_c0), EC 2.4.1.187
   UDP-N-acetyl-D-mannosamine + Undecaprenyl diphospho N-acetyl-glucosamine => N-Acetyl-beta-D-mannosaminyl-1,4-N-acetyl-D- glucosaminyldiphosphoundecaprenol + UDP  (cytosol)

rubber biosynthesis
1. Farnesyl diphosphate:Isopentenyl diphosphate farnesyl cistransferase (rxn03843_c0), EC 2.5.1.-
   Isopentenyldiphosphate + Farnesyldiphosphate => trans,trans,cis-Geranylgeranyl diphosphate + PPi + H+  (cytosol)

trehalose biosynthesis I
1. UDPglucose:D-glucose-6-phosphate 1-alpha-D-glucosyltransferase (rxn00605_c0), EC 2.4.1.15
   UDP + Trehalose 6-phosphate => UDP-glucose + D-glucose-6-phosphate  (cytosol)

L-histidine degradation II
1. N-formimidoyl-L-glutamate iminohydrolase (rxn19728_c0), EC 3.5.3.13
   H2O + N-Formimino-L-glutamate => N-formyl-L-glutamate + NH3  (cytosol)
2. beta-citryl-L-glutamate hydrolase (rxn20235_c0), EC 3.5.1.68
   H2O + N-formyl-L-glutamate => L-Glutamate + Formate  (cytosol)

Tyrosine metabolism
1. L-tyrosine:pyruvate aminotransferase (rxn16114_c0), EC 2.6.1.58
   Pyruvate + L-Tyrosine => L-Alanine + p-hydroxyphenylpyruvate  (cytosol)

assimilatory sulfate reduction II
1. SULFITE-REDUCTASE-FERREDOXIN-RXN (rxn27266_c0), EC 1.8.7.1
   3 H2O + H2S + 6 Oxidized-ferredoxins => 6 H+ + Sulfite + 6 Reduced-ferredoxins  (cytosol)

2-aminoethylphosphonate degradation III
1. (2-aminoethyl)phosphonate,2-oxoglutarate:oxygen oxidoreductase (1-hydroxylating) (rxn40458_c0), EC 1.14.11.46
   O2 + 2-Oxoglutarate + Ciliatine => 1-Hydroxy-2-aminoethylphosphonate + CO2 + Succinate  (cytosol)
2. 2-amino-1-hydroxyethylphosphonate:oxygen 1-oxidoreductase (glycine-forming) (rxn40456_c0), EC 1.13.11.78
   O2 + 1-Hydroxy-2-aminoethylphosphonate => Phosphate + Glycine + 2 H+  (cytosol)